MEint2297_SEED_model (joshamilton/Hamilton_acI_2017): Glycerophospholipid metabolism
Organism: an organism or community that the file does not name
4 reactions and 2 genes.
The model file names no subsystems; reactions are grouped by the subsystem or pathway that their identifiers have in BiGG, VMH, KEGG or MetaCyc, so a group may be only a fragment of its pathway.

1. sn-Glycero-3-phosphoethanolamine glycerophosphohydrolase (rxn01073_c0), EC 3.1.4.2
   H2O + Glycerophosphoethanolamine => Aminoethanol + Glycerol-3-phosphate  (cytosol_0)
   Genes: MEint2297_CDS_2740

2. sn-Glycerol-3-phosphate:NADP+ 2-oxidoreductase (rxn00612_c0), EC 1.1.1.261
   NADP + Glycerol-3-phosphate <=> H+ + Glycerone-phosphate + NADPH  (cytosol_0)
   Genes: MEint2297_CDS_1590

3. sn-Glycerol-3-phosphate:NAD+ 2-oxidoreductase (rxn00611_c0), EC 1.1.1.8
   Glycerol-3-phosphate + NAD <=> H+ + NADH + Glycerone-phosphate  (cytosol_0)
   Genes: MEint2297_CDS_1590

4. sn-Glycero-3-phosphocholine glycerophosphohydrolase (rxn00758_c0), EC 3.1.4.2
   Glycerophosphocholine + H2O => Glycerol-3-phosphate + Choline  (cytosol_0)
   Genes: MEint2297_CDS_2740

Genes: MEint2297_CDS_2740, MEint2297_CDS_1590